Biosynthesis of amino acids - Bartonella machadoae
KEGG pathway bmac01230
Organism: Bartonella machadoae (Prokaryotes > Bacteria > Alphaproteobacteria > Bartonella)
The steps and any description are KEGG's general ones. This genome's genes are matched to them by orthology.
Class: Pathway map

Lysine biosynthesis, succinyl-DAP pathway, aspartate => lysine (module M00016, complete in this genome)
Step 1: L-Aspartate => 4-Phospho-L-aspartate. ATP + L-Aspartate <=> ADP + 4-Phospho-L-aspartate (R00480, EC 2.7.2.4). Catalysed by aspartate kinase: LNM86_02000.
Step 2: 4-Phospho-L-aspartate => L-Aspartate 4-semialdehyde. L-Aspartate 4-semialdehyde + Orthophosphate + NADP+ <=> 4-Phospho-L-aspartate + NADPH + H+ (R02291, EC 1.2.1.11). Catalysed by aspartate-semialdehyde dehydrogenase: LNM86_07990.
Step 3: L-Aspartate 4-semialdehyde => (2S,4S)-4-Hydroxy-2,3,4,5-tetrahydrodipicolinate. L-Aspartate 4-semialdehyde + Pyruvate <=> (2S,4S)-4-Hydroxy-2,3,4,5-tetrahydrodipicolinate + H2O (R10147, EC 4.3.3.7). Catalysed by 4-hydroxy-tetrahydrodipicolinate synthase: dapA (LNM86_02760).
Step 4: (2S,4S)-4-Hydroxy-2,3,4,5-tetrahydrodipicolinate => 2,3,4,5-Tetrahydrodipicolinate. 2,3,4,5-Tetrahydrodipicolinate + NAD+ + H2O <=> (2S,4S)-4-Hydroxy-2,3,4,5-tetrahydrodipicolinate + NADH + H+ (R04198, EC 1.17.1.8). Catalysed by 4-hydroxy-tetrahydrodipicolinate reductase: dapB (LNM86_03965). Alternatively: 2,3,4,5-Tetrahydrodipicolinate + NADP+ + H2O <=> (2S,4S)-4-Hydroxy-2,3,4,5-tetrahydrodipicolinate + NADPH + H+ (R04199, EC 1.17.1.8). Catalysed by 4-hydroxy-tetrahydrodipicolinate reductase: dapB.
Step 5: 2,3,4,5-Tetrahydrodipicolinate => N-Succinyl-2-L-amino-6-oxoheptanedioate. Succinyl-CoA + 2,3,4,5-Tetrahydrodipicolinate + H2O <=> CoA + N-Succinyl-2-L-amino-6-oxoheptanedioate (R04365, EC 2.3.1.117). Catalysed by 2,3,4,5-tetrahydropyridine-2,6-dicarboxylate N-succinyltransferase: dapD (LNM86_12490).
Step 6: N-Succinyl-2-L-amino-6-oxoheptanedioate => N-Succinyl-LL-2,6-diaminoheptanedioate. N-Succinyl-LL-2,6-diaminoheptanedioate + 2-Oxoglutarate <=> N-Succinyl-2-L-amino-6-oxoheptanedioate + L-Glutamate (R04475, EC 2.6.1.17). Catalysed by acetylornithine/N-succinyldiaminopimelate aminotransferase: LNM86_12670.
Step 7: N-Succinyl-LL-2,6-diaminoheptanedioate => LL-2,6-Diaminoheptanedioate. N-Succinyl-LL-2,6-diaminoheptanedioate + H2O <=> Succinate + LL-2,6-Diaminoheptanedioate (R02734, EC 3.5.1.18). Catalysed by succinyl-diaminopimelate desuccinylase: dapE (LNM86_12380).
Step 8: LL-2,6-Diaminoheptanedioate <=> meso-2,6-Diaminoheptanedioate (R02735, EC 5.1.1.7). Catalysed by diaminopimelate epimerase: dapF (LNM86_12010).
Step 9: meso-2,6-Diaminoheptanedioate => L-Lysine. meso-2,6-Diaminoheptanedioate <=> L-Lysine + CO2 (R00451, EC 4.1.1.20). Catalysed by diaminopimelate decarboxylase: lysA (LNM86_11585).

Shikimate pathway, phosphoenolpyruvate + erythrose-4P => chorismate (module M00022, complete in this genome)
Step 1: Phosphoenolpyruvate + D-Erythrose 4-phosphate => 2-Dehydro-3-deoxy-D-arabino-heptonate 7-phosphate. Phosphoenolpyruvate + D-Erythrose 4-phosphate + H2O <=> 2-Dehydro-3-deoxy-D-arabino-heptonate 7-phosphate + Orthophosphate (R01826, EC 2.5.1.54). Catalysed by 3-deoxy-7-phosphoheptulonate synthase: LNM86_02480.
Step 2: 2-Dehydro-3-deoxy-D-arabino-heptonate 7-phosphate => 3-Dehydroquinate. 2-Dehydro-3-deoxy-D-arabino-heptonate 7-phosphate <=> 3-Dehydroquinate + Orthophosphate (R03083, EC 4.2.3.4). Catalysed by 3-dehydroquinate synthase: aroB (LNM86_11905).
Step 3: 3-Dehydroquinate => 3-Dehydroshikimate. 3-Dehydroquinate <=> 3-Dehydroshikimate + H2O (R03084, EC 4.2.1.10). Catalysed by 3-dehydroquinate dehydratase II: aroQ (LNM86_00020).
Step 4: 3-Dehydroshikimate => Shikimate. Shikimate + NADP+ <=> 3-Dehydroshikimate + NADPH + H+ (R02413, EC 1.1.1.25). Catalysed by shikimate dehydrogenase: LNM86_12080.
Step 5: Shikimate => Shikimate 3-phosphate. ATP + Shikimate <=> ADP + Shikimate 3-phosphate (R02412, EC 2.7.1.71). Catalysed by shikimate kinase: LNM86_11900.
Step 6: Shikimate 3-phosphate => 5-O-(1-Carboxyvinyl)-3-phosphoshikimate. Phosphoenolpyruvate + Shikimate 3-phosphate <=> Orthophosphate + 5-O-(1-Carboxyvinyl)-3-phosphoshikimate (R03460, EC 2.5.1.19). Catalysed by 3-phosphoshikimate 1-carboxyvinyltransferase: aroA (LNM86_12610).
Step 7: 5-O-(1-Carboxyvinyl)-3-phosphoshikimate => Chorismate. 5-O-(1-Carboxyvinyl)-3-phosphoshikimate <=> Chorismate + Orthophosphate (R01714, EC 4.2.3.5). Catalysed by chorismate synthase: aroC (LNM86_04195).

Glycolysis, core module involving three-carbon compounds (module M00002, complete in this genome)
Step 1: Glycerone phosphate <=> D-Glyceraldehyde 3-phosphate. D-Glyceraldehyde 3-phosphate <=> Glycerone phosphate (R01015, EC 5.3.1.1). Catalysed by triosephosphate isomerase (TIM): tpiA (LNM86_02075).
Step 2: D-Glyceraldehyde 3-phosphate <=> 3-Phospho-D-glyceroyl phosphate. D-Glyceraldehyde 3-phosphate + Orthophosphate + NAD+ <=> 3-Phospho-D-glyceroyl phosphate + NADH + H+ (R01061, EC 1.2.1.12). Catalysed by glyceraldehyde 3-phosphate dehydrogenase (phosphorylating): gap (LNM86_10785).
Step 3: 3-Phospho-D-glyceroyl phosphate <=> 3-Phospho-D-glycerate. ATP + 3-Phospho-D-glycerate <=> ADP + 3-Phospho-D-glyceroyl phosphate (R01512, EC 2.7.2.3). Catalysed by phosphoglycerate kinase: LNM86_10780.
Step 4: 3-Phospho-D-glycerate <=> 2-Phospho-D-glycerate. 2-Phospho-D-glycerate <=> 3-Phospho-D-glycerate (R01518, EC 5.4.2.11). Catalysed by 2,3-bisphosphoglycerate-dependent phosphoglycerate mutase: LNM86_03960.
Step 5: 2-Phospho-D-glycerate <=> Phosphoenolpyruvate. 2-Phospho-D-glycerate <=> Phosphoenolpyruvate + H2O (R00658, EC 4.2.1.11). Catalysed by enolase 1/2/3: eno (LNM86_02095).
Step 6: Phosphoenolpyruvate => Pyruvate. ATP + Pyruvate <=> ADP + Phosphoenolpyruvate (R00200, EC 2.7.1.40). Catalysed by pyruvate kinase: pyk (LNM86_10820).

Threonine biosynthesis, aspartate => homoserine => threonine (module M00018, complete in this genome)
Step 1: L-Aspartate => 4-Phospho-L-aspartate. Reaction R00480 (LNM86_02000), as in step 1 of module M00016.
Step 2: 4-Phospho-L-aspartate => L-Aspartate 4-semialdehyde. Reaction R02291 (LNM86_07990), as in step 2 of module M00016.
Step 3: L-Aspartate 4-semialdehyde => L-Homoserine. L-Homoserine + NAD+ <=> L-Aspartate 4-semialdehyde + NADH + H+ (R01773, EC 1.1.1.3). Catalysed by homoserine dehydrogenase: LNM86_05065. Alternatively: L-Homoserine + NADP+ <=> L-Aspartate 4-semialdehyde + NADPH + H+ (R01775, EC 1.1.1.3). Catalysed by homoserine dehydrogenase: LNM86_05065.
Step 4: L-Homoserine => O-Phospho-L-homoserine. ATP + L-Homoserine <=> ADP + O-Phospho-L-homoserine (R01771, EC 2.7.1.39). Catalysed by homoserine kinase type II: LNM86_03215.
Step 5: O-Phospho-L-homoserine => L-Threonine. O-Phospho-L-homoserine + H2O <=> L-Threonine + Orthophosphate (R01466, EC 4.2.3.1). Catalysed by threonine synthase: thrC (LNM86_03245).

Ornithine biosynthesis, glutamate => ornithine (module M00028, complete in this genome)
Step 1: L-Glutamate => N-Acetyl-L-glutamate. Acetyl-CoA + L-Glutamate <=> CoA + N-Acetyl-L-glutamate (R00259, EC 2.3.1.1). Catalysed by glutamate N-acetyltransferase / amino-acid N-acetyltransferase: argJ (LNM86_01200).
Step 2: N-Acetyl-L-glutamate => N-Acetyl-L-glutamate 5-phosphate. ATP + N-Acetyl-L-glutamate <=> ADP + N-Acetyl-L-glutamate 5-phosphate (R02649, EC 2.7.2.8). Catalysed by acetylglutamate kinase: argB (LNM86_12465).
Step 3: N-Acetyl-L-glutamate 5-phosphate => N-Acetyl-L-glutamate 5-semialdehyde. N-Acetyl-L-glutamate 5-semialdehyde + Orthophosphate + NADP+ <=> N-Acetyl-L-glutamate 5-phosphate + NADPH + H+ (R03443, EC 1.2.1.38). Catalysed by N-acetyl-gamma-glutamyl-phosphate reductase: argC (LNM86_05750).
Step 4: N-Acetyl-L-glutamate 5-semialdehyde => N-Acetylornithine. N-Acetylornithine + 2-Oxoglutarate <=> N-Acetyl-L-glutamate 5-semialdehyde + L-Glutamate (R02283, EC 2.6.1.11). Catalysed by acetylornithine/N-succinyldiaminopimelate aminotransferase: LNM86_12670.
Step 5: N-Acetylornithine => L-Ornithine. N-Acetylornithine + L-Glutamate <=> L-Ornithine + N-Acetyl-L-glutamate (R02282, EC 2.3.1.35). Catalysed by glutamate N-acetyltransferase / amino-acid N-acetyltransferase: argJ.

Pentose phosphate pathway, non-oxidative phase, fructose-6P => ribose-5P (module M00007, complete in this genome)
Step 1: D-Fructose 6-phosphate + D-Glyceraldehyde 3-phosphate <=> D-Erythrose 4-phosphate + D-Xylulose 5-phosphate (R01067, EC 2.2.1.1). Catalysed by transketolase: LNM86_01540, tkt (LNM86_10800).
Step 2: D-Erythrose 4-phosphate + D-Fructose 6-phosphate <=> Sedoheptulose 7-phosphate + D-Glyceraldehyde 3-phosphate. Sedoheptulose 7-phosphate + D-Glyceraldehyde 3-phosphate <=> D-Erythrose 4-phosphate + D-Fructose 6-phosphate (R08575, EC 2.2.1.2). Catalysed by transaldolase: fsa (LNM86_10990).
Step 3: Sedoheptulose 7-phosphate + D-Glyceraldehyde 3-phosphate <=> D-Ribose 5-phosphate + D-Xylulose 5-phosphate (R01641, EC 2.2.1.1). Catalysed by transketolase: LNM86_01540, tkt.
Step 4: D-Xylulose 5-phosphate <=> D-Ribulose 5-phosphate. D-Ribulose 5-phosphate <=> D-Xylulose 5-phosphate (R01529, EC 5.1.3.1). Catalysed by ribulose-phosphate 3-epimerase: rpe (LNM86_05215).
Step 5: D-Ribulose 5-phosphate <=> D-Ribose 5-phosphate. D-Ribose 5-phosphate <=> D-Ribulose 5-phosphate (R01056, EC 5.3.1.6). Catalysed by ribose 5-phosphate isomerase A: rpiA (LNM86_02465).

Citrate cycle, first carbon oxidation, oxaloacetate => 2-oxoglutarate (module M00010, complete in this genome)
Step 1: Oxaloacetate + Acetyl-CoA => Citrate. Citrate + CoA <=> Acetyl-CoA + H2O + Oxaloacetate (R00351, EC 2.3.3.1). Catalysed by citrate synthase: gltA (LNM86_02445).
Step 2: Citrate => Isocitrate. Citrate <=> cis-Aconitate + H2O (R01325, EC 4.2.1.3). Catalysed by aconitate hydratase A / 2-methylisocitrate dehydratase: acnA (LNM86_12715). Then: Isocitrate <=> cis-Aconitate + H2O (R01900, EC 4.2.1.3). Catalysed by aconitate hydratase A / 2-methylisocitrate dehydratase: acnA. Alternatively: Citrate <=> Isocitrate (R01324, EC 4.2.1.3). Catalysed by aconitate hydratase A / 2-methylisocitrate dehydratase: acnA.
Step 3: Isocitrate => 2-Oxoglutarate. Isocitrate + NADP+ <=> Oxalosuccinate + NADPH + H+ (R01899, EC 1.1.1.42). Catalysed by isocitrate dehydrogenase: LNM86_05050. Then: Oxalosuccinate <=> 2-Oxoglutarate + CO2 (R00268, EC 1.1.1.42). Catalysed by isocitrate dehydrogenase: LNM86_05050. Alternatively: Isocitrate + NADP+ <=> 2-Oxoglutarate + CO2 + NADPH + H+ (R00267, EC 1.1.1.42). Catalysed by isocitrate dehydrogenase: LNM86_05050.

Proline biosynthesis, glutamate => proline (module M00015, complete in this genome)
Step 1: L-Glutamate => L-Glutamyl 5-phosphate. ATP + L-Glutamate <=> ADP + L-Glutamyl 5-phosphate (R00239, EC 2.7.2.11). Catalysed by glutamate 5-kinase: proB (LNM86_00985).
Step 2: L-Glutamyl 5-phosphate => L-Glutamate 5-semialdehyde. L-Glutamate 5-semialdehyde + Orthophosphate + NADP+ <=> L-Glutamyl 5-phosphate + NADPH + H+ (R03313, EC 1.2.1.41). Catalysed by glutamate-5-semialdehyde dehydrogenase: LNM86_00990.
Step 3: L-Glutamate 5-semialdehyde => (S)-1-Pyrroline-5-carboxylate. L-Glutamate 5-semialdehyde <=> (S)-1-Pyrroline-5-carboxylate + H2O (R03314). Non-enzymatic.
Step 4: (S)-1-Pyrroline-5-carboxylate => L-Proline. L-Proline + NADP+ <=> (S)-1-Pyrroline-5-carboxylate + NADPH + H+ (R01251, EC 1.5.1.2). Catalysed by pyrroline-5-carboxylate reductase: LNM86_04015.

Arginine biosynthesis, ornithine => arginine (module M00844, complete in this genome)
Step 1: Carbamoyl phosphate + L-Ornithine => L-Citrulline. Carbamoyl phosphate + L-Ornithine <=> Orthophosphate + L-Citrulline (R01398, EC 2.1.3.3). Catalysed by ornithine carbamoyltransferase: argF (LNM86_12665).
Step 2: L-Citrulline + L-Aspartate => N-(L-Arginino)succinate. ATP + L-Citrulline + L-Aspartate <=> AMP + Diphosphate + N-(L-Arginino)succinate (R01954, EC 6.3.4.5). Catalysed by argininosuccinate synthase: LNM86_12175.
Step 3: N-(L-Arginino)succinate => L-Arginine + Fumarate. N-(L-Arginino)succinate <=> Fumarate + L-Arginine (R01086, EC 4.3.2.1). Catalysed by argininosuccinate lyase: argH (LNM86_11575).

Valine/isoleucine biosynthesis, pyruvate => valine / 2-oxobutanoate => isoleucine (module M00019, partly present)
Step 1: Pyruvate => (S)-2-Acetolactate. (S)-2-Acetolactate + CO2 <=> 2 Pyruvate (R00226, EC 2.2.1.6). Catalysed by acetolactate synthase I/II/III large subunit: LNM86_08365.
Step 2: (S)-2-Acetolactate <=> 3-Hydroxy-3-methyl-2-oxobutanoic acid (R05071, EC 1.1.1.86). Catalysed by ketol-acid reductoisomerase: ilvC (LNM86_04400).
Step 3: 3-Hydroxy-3-methyl-2-oxobutanoic acid => (R)-2,3-Dihydroxy-3-methylbutanoate. (R)-2,3-Dihydroxy-3-methylbutanoate + NADP+ <=> 3-Hydroxy-3-methyl-2-oxobutanoic acid + NADPH + H+ (R04440, EC 1.1.1.86). Catalysed by ketol-acid reductoisomerase: ilvC.
Alternative to steps 2-3: (S)-2-Acetolactate => (R)-2,3-Dihydroxy-3-methylbutanoate. (R)-2,3-Dihydroxy-3-methylbutanoate + NADP+ <=> (S)-2-Acetolactate + NADPH + H+ (R04439, EC 1.1.1.86). Catalysed by ketol-acid reductoisomerase: ilvC.
Step 4: (R)-2,3-Dihydroxy-3-methylbutanoate => 3-Methyl-2-oxobutanoic acid. (R)-2,3-Dihydroxy-3-methylbutanoate <=> 3-Methyl-2-oxobutanoic acid + H2O (R04441, EC 4.2.1.9). Catalysed by dihydroxy-acid dehydratase: ilvD (LNM86_12625).
Step 5: 3-Methyl-2-oxobutanoic acid <=> L-Valine. L-Valine + 2-Oxoglutarate <=> 3-Methyl-2-oxobutanoic acid + L-Glutamate (R01214, EC 2.6.1.42). Catalysed by branched-chain amino acid aminotransferase: LNM86_05075.
Step 6: New starting compound: 2-Oxobutanoate => (S)-2-Aceto-2-hydroxybutanoate. Pyruvate + 2-Oxobutanoate <=> (S)-2-Aceto-2-hydroxybutanoate + CO2 (R08648, EC 2.2.1.6). Catalysed by acetolactate synthase I/II/III large subunit: LNM86_08365.
Step 7: (S)-2-Aceto-2-hydroxybutanoate <=> (R)-3-Hydroxy-3-methyl-2-oxopentanoate (R05069, EC 1.1.1.86). Catalysed by ketol-acid reductoisomerase: ilvC.
Step 8: (R)-3-Hydroxy-3-methyl-2-oxopentanoate => (R)-2,3-Dihydroxy-3-methylpentanoate. (R)-2,3-Dihydroxy-3-methylpentanoate + NADP+ <=> (R)-3-Hydroxy-3-methyl-2-oxopentanoate + NADPH + H+ (R05068, EC 1.1.1.86). Catalysed by ketol-acid reductoisomerase: ilvC.
Step 9: (R)-2,3-Dihydroxy-3-methylpentanoate => (S)-3-Methyl-2-oxopentanoic acid. (R)-2,3-Dihydroxy-3-methylpentanoate <=> (S)-3-Methyl-2-oxopentanoic acid + H2O (R05070, EC 4.2.1.9). Catalysed by dihydroxy-acid dehydratase: ilvD.
Step 10: (S)-3-Methyl-2-oxopentanoic acid <=> L-Isoleucine. L-Isoleucine + 2-Oxoglutarate <=> (S)-3-Methyl-2-oxopentanoic acid + L-Glutamate (R02199, EC 2.6.1.42). Catalysed by branched-chain amino acid aminotransferase: LNM86_05075.

Phenylalanine biosynthesis, chorismate => phenylpyruvate => phenylalanine (module M00024, partly present)
Step 1: Chorismate <=> Prephenate (R01715, EC 5.4.99.5). Catalysed by chorismate mutase: LNM86_11485.
Step 2: Prephenate => Phenylpyruvate. Prephenate <=> Phenylpyruvate + H2O + CO2 (R01373, EC 4.2.1.51). Catalysed by prephenate dehydratase: LNM86_01380.
Step 3: Phenylpyruvate => L-Phenylalanine. L-Phenylalanine + 2-Oxoglutarate <=> Phenylpyruvate + L-Glutamate (R00694, EC 2.6.1.1). Catalysed by aspartate aminotransferase: LNM86_08800.

Further reactions
L-Threonine => 2-Oxobutanoate. L-Threonine <=> 2-Oxobutanoate + Ammonia (R00996, EC 4.3.1.19). Catalysed by threonine dehydratase: ilvA (LNM86_04725).
L-Methionine => S-Adenosyl-L-methionine. Orthophosphate + Diphosphate + S-Adenosyl-L-methionine <=> ATP + L-Methionine + H2O (R00177, EC 2.5.1.6). Catalysed by S-adenosylmethionine synthetase: metK (LNM86_01305).
D-Fructose 1,6-bisphosphate <=> D-Glyceraldehyde 3-phosphate. D-Fructose 1,6-bisphosphate <=> Glycerone phosphate + D-Glyceraldehyde 3-phosphate (R01068, EC 4.1.2.13). Catalysed by fructose-bisphosphate aldolase, class I: LNM86_10775.
3-Phosphonooxypyruvate <=> O-Phospho-L-serine. O-Phospho-L-serine + 2-Oxoglutarate <=> 3-Phosphonooxypyruvate + L-Glutamate (R04173, EC 2.6.1.52). Catalysed by phosphoserine aminotransferase: LNM86_01840.
Prephenate => 3-(4-Hydroxyphenyl)pyruvate. Prephenate + NAD+ <=> 3-(4-Hydroxyphenyl)pyruvate + CO2 + NADH + H+ (R01728, EC 1.3.1.12). Catalysed by cyclohexadieny/prephenate dehydrogenase: LNM86_11555.
3-(4-Hydroxyphenyl)pyruvate => L-Tyrosine. L-Tyrosine + 2-Oxoglutarate <=> 3-(4-Hydroxyphenyl)pyruvate + L-Glutamate (R00734, EC 2.6.1.1). Catalysed by aspartate aminotransferase: LNM86_08800.
L-Arogenate => L-Tyrosine. L-Arogenate + NAD+ <=> L-Tyrosine + CO2 + NADH + H+ (R00732, EC 1.3.1.43). Catalysed by cyclohexadieny/prephenate dehydrogenase: LNM86_11555.
L-Arogenate => L-Phenylalanine. L-Arogenate <=> L-Phenylalanine + H2O + CO2 (R00691, EC 4.2.1.51). Catalysed by prephenate dehydratase: LNM86_01380.
D-Ribose 5-phosphate => 5-Phospho-alpha-D-ribose 1-diphosphate. ATP + D-Ribose 5-phosphate <=> AMP + 5-Phospho-alpha-D-ribose 1-diphosphate (R01049, EC 2.7.6.1). Catalysed by ribose-phosphate pyrophosphokinase: LNM86_08890.
L-Aspartate <=> Oxaloacetate. L-Aspartate + 2-Oxoglutarate <=> Oxaloacetate + L-Glutamate (R00355, EC 2.6.1.1). Catalysed by aspartate aminotransferase: LNM86_08800.
L-Glutamate => L-Glutamine. ATP + L-Glutamate + Ammonia <=> ADP + Orthophosphate + L-Glutamine (R00253, EC 6.3.1.2). Catalysed by glutamine synthetase: LNM86_01925, glnA (LNM86_04995).
Glycine <=> L-Serine. 5,10-Methylenetetrahydrofolate + Glycine + H2O <=> Tetrahydrofolate + L-Serine (R00945, EC 2.1.2.1). Catalysed by glycine hydroxymethyltransferase: LNM86_05755.
L-Serine => Pyruvate. L-Serine <=> Pyruvate + Ammonia (R00220, EC 4.3.1.17, 4.3.1.19). Catalysed by L-serine dehydratase: LNM86_02315; threonine dehydratase: ilvA.
(S)-1-Pyrroline-5-carboxylate => L-Proline. L-Proline + NAD+ <=> (S)-1-Pyrroline-5-carboxylate + NADH + H+ (R01248, EC 1.5.1.2). Catalysed by pyrroline-5-carboxylate reductase: LNM86_04015.
L-Leucine <=> 4-Methyl-2-oxopentanoate. L-Leucine + 2-Oxoglutarate <=> 4-Methyl-2-oxopentanoate + L-Glutamate (R01090, EC 2.6.1.42). Catalysed by branched-chain amino acid aminotransferase: LNM86_05075.

Modules complete in this genome
Shikimate pathway, phosphoenolpyruvate + erythrose-4P => chorismate (M00022)
Ornithine biosynthesis, glutamate => ornithine (M00028)
Citrate cycle, first carbon oxidation, oxaloacetate => 2-oxoglutarate (M00010)
Glycolysis, core module involving three-carbon compounds (M00002)
PRPP biosynthesis, ribose-5P => PRPP (M00005)
Pentose phosphate pathway, non-oxidative phase, fructose-6P => ribose-5P (M00007)
Proline biosynthesis, glutamate => proline (M00015)
Lysine biosynthesis, succinyl-DAP pathway, aspartate => lysine (M00016)
Threonine biosynthesis, aspartate => homoserine => threonine (M00018)
Arginine biosynthesis, ornithine => arginine (M00844)
